C4 photosynthetic carbon assimilation cycle, NADP-ME type in Fragaria vesca
Subsystem of Fragaria_vesca_SEED_model (dengxiao01/model_contorl), a genome-scale metabolic model of Fragaria vesca. It holds 6 reactions.
The model file names no subsystems; reactions are grouped by the subsystem or pathway that their identifiers have in BiGG, VMH, KEGG or MetaCyc, so a group may be only a fragment of its pathway.

1. EX_pyr_e (rxn10929_d0)
   Pyruvate [stroma_0] <-> Pyruvate [cytosol_0]
   Genes: unknown gene

2. EX_pyr_e (rxn10929_m0)
   Pyruvate [mitochondria_0] <-> Pyruvate [cytosol_0]
   Genes: unknown gene

3. EX_pyr_e (rxn10929_x0)
   Pyruvate [peroxisome_0] <-> Pyruvate [cytosol_0]
   Genes: unknown gene

4. EX_mal_L_e (rxn10967_d0)
   L-Malate [stroma_0] <-> L-Malate [cytosol_0]
   Genes: unknown gene

5. EX_mal_L_e (rxn10967_m0)
   L-Malate [mitochondria_0] <-> L-Malate [cytosol_0]
   Genes: unknown gene

6. EX_mal_L_e (rxn10967_x0)
   L-Malate [peroxisome_0] <-> L-Malate [cytosol_0]
   Genes: unknown gene